B_wexlerae (DriesClose/Validation-PaRMMoSaHN): purine nucleobases degradation II (anaerobic)
Organism: an organism or community that the file does not name
19 reactions and 15 genes.

1. ATP:acetate phosphotransferase, EC 2.7.2.1
   ATP + Acetate <-> ADP + Acetylphosphate  (cytosol)
   Genes: KMAKEL_00475
   KEGG R00315; MetaNetX MNXR95269

2. acetyl-CoA:phosphate acetyltransferase, EC 2.3.1.8
   Phosphate + Acetyl-CoA <-> CoA + Acetylphosphate  (cytosol)
   Genes: KMAKEL_00480
   KEGG R00230; MetaNetX MNXR103319

3. 5,10-methylenetetrahydrofolate:NADP+ oxidoreductase, EC 1.5.1.5
   NADP + 5-10-Methylenetetrahydrofolate <-> NADPH + 5-10-Methenyltetrahydrofolate  (cytosol)
   Genes: KMAKEL_16360
   KEGG R01220; MetaNetX MNXR101749

4. 5,10-Methenyltetrahydrofolate 5-hydrolase(decyclizing), EC 3.5.4.9
   H2O + 5-10-Methenyltetrahydrofolate <-> H+ + 10-Formyltetrahydrofolate  (cytosol)
   Genes: KMAKEL_16360
   KEGG R01655; MetaNetX MNXR101748

5. 10-Formyltetrahydrofolate amidohydrolase, EC 3.5.1.10
   H2O + 10-Formyltetrahydrofolate -> H+ + Formate + Tetrahydrofolate  (cytosol)
   KEGG R00944; MetaNetX MNXR99669

6. 5,10-Methylenetetrahydrofolate:glycine hydroxymethyltransferase, EC 2.1.2.1
   H2O + Glycine + 5-10-Methylenetetrahydrofolate <-> L-Serine + Tetrahydrofolate  (cytosol)
   Genes: KMAKEL_02910
   KEGG R00945; MetaNetX MNXR100142

7. L-serine ammonia-lyase, EC 4.3.1.17, 4.2.1.13
   L-Serine -> Pyruvate + NH3  (cytosol)
   Genes: KMAKEL_13710 and KMAKEL_13715
   KEGG R00220, R00223; MetaNetX MNXR104339

8. pyruvate ferredoxin oxidoreductase, EC 1.2.7.1, 1.2.7.2
   H+ + CO2 + Acetyl-CoA + 2 Reducedferredoxin <-> Pyruvate + CoA + 2 Oxidizedferredoxin  (cytosol)

9. PDH2, EC 1.2.7.1, 1.2.7.2
   2 H+ + Pyruvate + FMN + CoA -> CO2 + Acetyl-CoA + FMNH2  (cytosol)

10. 2-oxobutanoate:ferredoxin 2-oxidoreductase (CoA-propionylating), EC 1.2.7.1, 1.2.7.2
   CoA + 2-Oxobutyrate + 2 Oxidizedferredoxin -> H+ + CO2 + Propionyl-CoA + 2 Reducedferredoxin  (cytosol)
   Genes: KMAKEL_18900

11. L-Serine hydro-lyase (deaminating), EC 4.3.1.17, 4.2.1.13
   L-Serine <-> H2O + Dehydroalanine  (cytosol)
   Genes: KMAKEL_13710 and KMAKEL_13715
   KEGG R00590; MetaNetX MNXR104344

12. 2-Aminoacrylate aminohydrolase, EC 4.3.1.17, 4.2.1.13
   H2O + Dehydroalanine -> Pyruvate + NH3  (cytosol)
   Genes: KMAKEL_13710 and KMAKEL_13715
   KEGG R08698; MetaNetX MNXR94778

13. 5,10-methylenetetrahydromethanopterin:glycine hydroxymethyltransferase, EC 2.1.2.1
   L-Serine + H4MPT -> H2O + Glycine + 5,10-Methylenetetrahydromethanopterin  (cytosol)
   Genes: KMAKEL_02910

14. 5-Formiminotetrahydrofolate:glycine N-formiminotransferase, EC 2.1.2.4
   Glycine + 5-Formiminotetrahydrofolate <-> Tetrahydrofolate + Formiminoglycine  (cytosol)
   KEGG R02729; MetaNetX MNXR107697

15. Guanine aminohydrolase, EC 3.5.4.3
   H2O + H+ + Guanine -> NH3 + XAN  (cytosol)
   Genes: KMAKEL_05615
   KEGG R01676; MetaNetX MNXR100464

16. hypoxanthine:NAD+ oxidoreductase, EC 1.17.1.4, 1.1.1.204
   H2O + NAD + HYXN <-> H+ + NADH + XAN  (cytosol)
   Genes: (KMAKEL_06070 or KMAKEL_18490 or KMAKEL_18905 or KMAKEL_18915 or KMAKEL_18925) and KMAKEL_18920
   KEGG R01768; MetaNetX MNXR100747

17. xanthine:NAD+ oxidoreductase, EC 1.17.1.4, 1.1.1.204
   H2O + NAD + XAN <-> H+ + NADH + Urate  (cytosol)
   Genes: (KMAKEL_06070 or KMAKEL_18490 or KMAKEL_18905 or KMAKEL_18915) and KMAKEL_18920 and KMAKEL_18925
   KEGG R02103; MetaNetX MNXR105225

18. 5-Formiminotetrahydrofolate ammonia-lyase (cyclizing), EC 4.3.1.4
   2 H+ + 5-Formiminotetrahydrofolate -> NH3 + 5-10-Methenyltetrahydrofolate  (cytosol)
   Genes: KMAKEL_16355
   KEGG R02302; MetaNetX MNXR99667

19. 4-aminoimidazole aminohydrolase, EC 3.5.4.8
   H2O + Aminoimidazole <-> H+ + NH3 + Imidazolone  (cytosol)
   MetaNetX MNXR116182

Genes: KMAKEL_13710, KMAKEL_13715, KMAKEL_00480, KMAKEL_00475, KMAKEL_02910, KMAKEL_16360, KMAKEL_05615, KMAKEL_06070, KMAKEL_18490, KMAKEL_18905, KMAKEL_18915, KMAKEL_18925, KMAKEL_18920, KMAKEL_16355, KMAKEL_18900